The Consensus Genome-Scale Metabolic Model of Yeast (SysBioChalmers/overflow): Pentose and glucuronate interconversions
Organism: Saccharomyces cerevisiae S288C
11 reactions and 5 genes.

- 0.0387625 prot_P38715 + H+ + L-arabinose + NADPH → L-arabinitol + NADP(+) in the cytoplasm. arabinose reductase (EC 1.1.1.-, 1.1.1.21), encoded by GRE3.
- 1.01397 prot_standard + L-arabinitol + NAD → H+ + NADH + L-xylulose in the cytoplasm. L-arabinitol:NAD+ 4-oxidoreductase (L-xylulose-forming) (EC 1.1.1.12), no gene assigned. added after the Biolog update (PR #149); rhea:16381;D-arabinose_C Source | MetaNetX ID curated (PR #220)
- 1.01397 prot_standard + H+ + NADPH + L-xylulose → NADP(+) + xylitol in the cytoplasm. Xylitol:NADP+ 4-oxidoreductase (L-xylulose-forming) (EC 1.1.1.10), no gene assigned. added after the Biolog update (PR #149); rhea:17025;D-arabinose_C Source
- 1.01397 prot_standard + NADP(+) + xylitol → H+ + NADPH + L-xylulose in the cytoplasm. Xylitol:NADP+ 4-oxidoreductase (L-xylulose-forming) (reversible) (EC 1.1.1.10), no gene assigned. added after the Biolog update (PR #149); rhea:17025;D-arabinose_C Source
- 0.0630719 prot_Q07993 + NAD + xylitol → D-xylulose + H+ + NADH in the cytoplasm. xylitol dehydrogenase (D-xyulose-forming) (EC 1.1.1.9), encoded by XYL2.
- 29.6532 prot_P42826 + ATP + D-xylulose → ADP + D-xylulose 5-phosphate + H+ in the cytoplasm. xylulokinase (EC 2.7.1.17), encoded by XKS1.
- 1.70354 prot_P47180 [cytoplasm] + H2O [extracellular] + pectin [extracellular] → D-galacturonate [extracellular]. endopolygalacturonase (EC 3.2.1.15), encoded by PGU1. PMID 10028181.
- 36.434 prot_P38715 + D-xylose + H+ + NADPH → NADP(+) + xylitol in the cytoplasm. xylose reductase (EC 1.1.1.-, 1.1.1.21), encoded by GRE3.
- 1.01397 prot_standard + NAD + D-arabinitol → D-xylulose + H+ + NADH in the cytoplasm. D-arabinitol:NAT 4-oxidoreductase (EC 1.1.1.11), no gene assigned. added after the Biolog update (PR #149); rhea:17921;D-arabinose_C Source
- 0.00587917 prot_Q07786 + NAD + L-iditol → H+ + L-sorbose + NADH in the cytoplasm. D-Iditol:NAD+ 2-oxidoreductase (EC 1.1.1.14), encoded by SOR2. added after new annotation (PR #142)
- 0.00587917 prot_Q07786 + H+ + L-sorbose + NADH → NAD + L-iditol in the cytoplasm. D-Iditol:NAD+ 2-oxidoreductase (reversible) (EC 1.1.1.14), encoded by SOR2. added after new annotation (PR #142)